Primary bile acid biosynthesis in Vibrio cholerae serotype O1 (strain ATCC 39541 / Ogawa 395 / O395)
Subsystem of Path2Models BMID000000142214, a genome-scale metabolic model of Vibrio cholerae serotype O1 (strain ATCC 39541 / Ogawa 395 / O395). It holds 2 reactions and 1 gene.
The model assigns no subsystems; reactions are grouped by the KEGG pathway of their KEGG reaction, so a group may be only a fragment of its pathway. Arrows are two-way because the pipeline did not curate directions.

- glycocholate + H2O <=> glycine + cholate in the intracellular. Glycocholate amidohydrolase (EC 3.5.1.24), encoded by VC395_A0901.
- H2O + Taurocholate <=> taurine + cholate in the intracellular. Taurocholate amidohydrolase (EC 3.5.1.24), encoded by VC395_A0901.